AGORA2 Salmonella enterica subsp enterica serovar Hartford str 06 0676: Pyrimidine synthesis
Organism: Salmonella enterica subsp enterica serovar Hartford str 06 0676
23 reactions and 21 genes.

1. Carbamoyl-Phosphate Synthase (Glutamine-Hydrolysing) (CBPS), EC 6.3.5.5
   2 ATP + L-glutamine + H2O + Bicarbonate -> 2 ADP + Carbamoyl phosphate + L-glutamate + 2 H+ + phosphate  (cytosol)
   Genes: 1212557.4.2705_1.peg or 1212557.4.2706_4.peg

2. aspartate carbamoyltransferase (ASPCT), EC 2.1.3.2
   L-aspartate + Carbamoyl phosphate -> N-Carbamoyl-L-aspartate + H+ + phosphate  (cytosol)
   Genes: 1212557.4.814_5.peg

3. Dihydroorotase (DHORTS), EC 3.5.2.3
   (S)-dihydroorotate + H2O <-> N-Carbamoyl-L-aspartate + H+  (cytosol)
   Genes: 1212557.4.422_6.peg

4. CTP Synthase (Glutamine) (CTPS2), EC 6.3.4.2
   ATP + L-glutamine + H2O + UTP -> ADP + CTP + L-glutamate + 2 H+ + phosphate  (cytosol)
   Genes: 1212557.4.2004_19.peg

5. dihydoorotic acid dehydrogenase (quinone8) (DHORD2), EC 1.3.5.2
   (S)-dihydroorotate + Ubiquinone-8 -> Orotate + Ubiquinol-8  (cytosol)
   Genes: 1212557.4.528_12.peg

6. Orotidine-5-phosphate pyrophosphate phosphoribosyltransferase (OROTPT), EC 2.4.2.10
   Orotate + 5-Phospho-alpha-D-ribose 1-diphosphate -> Orotidine 5-phosphate + Diphosphate  (cytosol)
   Genes: 1212557.4.3335_13.peg

7. Orotidine-5-Phosphate Decarboxylase (OMPDC), EC 4.1.1.23
   H+ + Orotidine 5-phosphate -> CO2 + UMP  (cytosol)
   Genes: 1212557.4.3756_14.peg

8. dihydroorotic acid (menaquinone-8) (DHORD5), EC 1.3.5.2
   (S)-dihydroorotate + Menaquinone 8 -> Menaquinol 8 + Orotate  (cytosol)
   Genes: 1212557.4.528_12.peg

9. Uridine Kinase (ATP:Uridine) (URIK1), EC 2.7.1.213, 2.7.1.48
   ATP + Uridine -> ADP + H+ + UMP  (cytosol)
   Genes: B387_RS0111830 or WP_000132082.1 or (WP_000806780.1 or B387_RS0110070)

10. cytidine kinase (dCTP:Cytidine) (URIK10), EC 2.7.1.48
   Cytidine + dCTP -> CMP + dCDP + H+  (cytosol)
   Genes: B387_RS0111830 or (B387_RS0110070 or WP_000806780.1)

11. cytidine kinase (dUTP:Cytidine) (URIK11), EC 2.7.1.48
   Cytidine + dUTP -> CMP + dUDP + H+  (cytosol)
   Genes: B387_RS0111830 or (WP_000806780.1 or B387_RS0110070)

12. cytidine kinase (dATP:Cytidine) (URIK12), EC 2.7.1.48
   Cytidine + dATP -> CMP + dADP + H+  (cytosol)
   Genes: B387_RS0111830 or (WP_000806780.1 or B387_RS0110070)

13. cytidine kinase (dGTP:Cytidine) (URIK13), EC 2.7.1.48
   Cytidine + dGTP -> CMP + dGDP + H+  (cytosol)
   Genes: B387_RS0111830 or (WP_000806780.1 or B387_RS0110070)

14. cytidine kinase (dTTP:Cytidine) (URIK14), EC 2.7.1.48
   Cytidine + dTTP -> CMP + dTDP + H+  (cytosol)
   Genes: B387_RS0111830 or (WP_000806780.1 or B387_RS0110070)

15. uridine kinase (GTP:Uridine) (URIK2), EC 2.7.1.48
   GTP + Uridine -> GDP + H+ + UMP  (cytosol)
   Genes: B387_RS0111830 or WP_000132082.1 or (WP_000806780.1 or B387_RS0110070)

16. uridine kinase (ITP:Uridine) (URIK3), EC 2.7.1.48
   ITP(3-) + Uridine -> H+ + IDP(3-) + UMP  (cytosol)
   Genes: B387_RS0111830 or WP_000132082.1 or (B387_RS0110070 or WP_000806780.1)

17. uridine kinase (UTP:Uridine) (URIK4), EC 2.7.1.48
   Uridine + UTP -> H+ + UDP + UMP  (cytosol)
   Genes: B387_RS0111830 or (WP_000806780.1 or B387_RS0110070)

18. uridine kinase (dCTP:Uridine) (URIK5), EC 2.7.1.48
   dCTP + Uridine -> dCDP + H+ + UMP  (cytosol)
   Genes: B387_RS0111830 or (B387_RS0110070 or WP_000806780.1)

19. uridine kinase (dUTP:Uridine) (URIK6), EC 2.7.1.48
   dUTP + Uridine -> dUDP + H+ + UMP  (cytosol)
   Genes: B387_RS0111830 or (WP_000806780.1 or B387_RS0110070)

20. uridine kinase (dATP:Uridine) (URIK7), EC 2.7.1.48
   dATP + Uridine -> dADP + H+ + UMP  (cytosol)
   Genes: B387_RS0111830 or (B387_RS0110070 or WP_000806780.1)

21. uridine kinase (dGTP:Uridine) (URIK8), EC 2.7.1.48
   dGTP + Uridine -> dGDP + H+ + UMP  (cytosol)
   Genes: B387_RS0111830 or (WP_000806780.1 or B387_RS0110070)

22. uridine kinase (dTTP:Uridine) (URIK9), EC 2.7.1.48
   dTTP + Uridine -> dTDP + H+ + UMP  (cytosol)
   Genes: B387_RS0111830 or (WP_000806780.1 or B387_RS0110070)

23. yUMP synthetase (YUMPS), EC 4.2.1.70
   alpha-D-Ribose 5-phosphate + uracil <-> H2O + Pseudouridine 5-phosphate  (cytosol)
   Genes: (B387_RS0106475 and B387_RS0114860) or ((WP_000079130.1 or B387_RS0114270) and B387_RS0113165 and B387_RS0118365 and B387_RS0101745 and B387_RS0102005 and B387_RS0112415)